One subsystem of SRR9219986.asm1 (Gibbons-Lab/2021_microbiome_course_data), a genome-scale metabolic model of an organism or community that the file does not name: 5 reactions and 6 genes.
The model file names no subsystems; reactions are grouped by the subsystem or pathway that their identifiers have in BiGG, VMH, KEGG or MetaCyc, so a group may be only a fragment of its pathway.

- Folate + H+ + NADH => 7,8-Dihydrofolate + NAD+ in the cytosol. Dihydrofolate:NAD+ oxidoreductase (EC 1.5.1.3), encoded by k141_119_164 or k141_161_41.
- Dihydroneopterin => 2 Amino 4 hydroxy 6 hydroxymethyl 7 8 dihydropteridine + Glycolaldehyde in the cytosol. Dihydroneopterin aldolase, encoded by k141_221_8 or k141_33_10.
- 2 Amino 4 hydroxy 6 hydroxymethyl 7 8 dihydropteridine + 4-Aminobenzoate => Dihydropteroate + H2O in the cytosol. Dihydropteroate synthase, encoded by k141_165_103 or k141_30_8.
- Folate + 2 H+ + 2 NADH => 2 NAD+ + 5,6,7,8-Tetrahydrofolate in the cytosol. 5,6,7,8-Tetrahydrofolate:NAD+ oxidoreductase (EC 1.5.1.3), encoded by k141_119_164 or k141_161_41.
- Folate + 2 H+ + 2 NADPH => 2 NADP+ + 5,6,7,8-Tetrahydrofolate in the cytosol. 5,6,7,8-Tetrahydrofolate:NADP+ oxidoreductase (EC 1.5.1.3), encoded by k141_119_164 or k141_161_41.

Genes: k141_119_164, k141_161_41, k141_221_8, k141_33_10, k141_165_103, k141_30_8

Subsystem: Folate biosynthesis